Glucosinolate biosynthesis in Staphylococcus aureus (strain Newman)
Subsystem of Path2Models BMID000000141319, a genome-scale metabolic model of Staphylococcus aureus (strain Newman). It holds 3 reactions and 1 gene.
The model assigns no subsystems; reactions are grouped by the KEGG pathway of their KEGG reaction, so a group may be only a fragment of its pathway. Arrows are two-way because the pipeline did not curate directions.

1. L-Valine:2-oxoglutarate aminotransferase, EC 2.6.1.42, 2.6.1.6
   3-methyl-2-oxobutanoate + L-glutamate <-> L-valine zwitterion + 2-oxoglutarate  (intracellular)
   Genes: NWMN_0516

2. L-Isoleucine:2-oxoglutarate aminotransferase, EC 2.6.1.42, 2.6.1.67
   2-oxoglutarate + L-isoleucine zwitterion <-> (S)-3-methyl-2-oxovalerate + L-glutamate  (intracellular)
   Genes: NWMN_0516

3. L-Leucine:2-oxoglutarate aminotransferase, EC 2.6.1.42, 2.6.1.6, 2.6.1.67
   4-methyl-2-oxopentanoate + L-glutamate <-> L-leucine zwitterion + 2-oxoglutarate  (intracellular)
   Genes: NWMN_0516